Ubiquinone and other terpenoid-quinone biosynthesis in Listeria monocytogenes serotype 1/2a str. 88-0478
Subsystem of 1196176.3 (emmamglass/PATHGENN), a genome-scale metabolic model of Listeria monocytogenes serotype 1/2a str. 88-0478. It holds 21 reactions and 22 genes.
The model file names no subsystems; reactions are grouped by the subsystem or pathway that their identifiers have in BiGG, VMH, KEGG or MetaCyc, so a group may be only a fragment of its pathway.
Gene identifiers with a prefix, such as tba:TERMP_01399, appear to be sequence matches in KEGG and can belong to other species.

- S-Adenosyl-L-methionine + 2-Polyprenyl-6-methoxy-1,4-benzoquinone <=> 2-Polyprenyl-3-methyl-6-methoxy-1,4-benzoquinone + S-Adenosyl-homocysteine + H+ in the cytosol. R08774 (EC 2.1.1.201), encoded by tba:TERMP_01399 or lmo:lmo1931 or rip:RIEPE_0542.
- 2dmmq7 + S-Adenosyl-L-methionine <=> mql7 + S-Adenosyl-homocysteine + H+ in the cytosol. S-Adenosyl-L-Methione:Demethylmenaquinone Methyltransferase (EC 2.1.1.163), encoded by tba:TERMP_01399 or lmo:lmo1931 or rip:RIEPE_0542.
- Demethylmenaquinol + S-Adenosyl-L-methionine <=> Menaquinol + S-Adenosyl-homocysteine + H+ in the cytosol. S-adenosyl-L-methione:demethylmenaquinol methyltransferase (EC 2.1.1.163), encoded by tba:TERMP_01399 or lmo:lmo1931 or rip:RIEPE_0542.
- 2-Octaprenyl-3-methyl-5-hydroxy-6-methoxy-1,4-benzoquinone + S-Adenosyl-L-methionine <=> Ubiquinone-8 + S-Adenosyl-homocysteine + 3 H+ in the cytosol. R05614 (EC 2.1.1.64), encoded by span:AWL63_07680.
- 2-Octaprenyl-6-hydroxyphenol + S-Adenosyl-L-methionine <=> 2-Octaprenyl-6-methoxyphenol + S-Adenosyl-homocysteine + H+ in the cytosol. S-Adenosyl-L-Methionine:3-(All-Trans-Octaprenyl)Benzene-1,2-Diol 2-O-Methyltransferase (EC 2.1.1.222), encoded by span:AWL63_07680.
- 3-Polyprenylcatechol + S-Adenosyl-L-methionine <=> 2-Polyprenyl-6-methoxyphenol + S-Adenosyl-homocysteine + H+ in the cytosol. S-Adenosyl-L-Methionine:3-Polyprenylcatechol 1-O-Methyltransferase; (EC 2.1.1.-, 2.1.1.222), encoded by span:AWL63_07680.
- 2-Polyprenyl-3-methyl-5-hydroxy-6-methoxy-1,4-benzoquinone + S-Adenosyl-L-methionine <=> S-Adenosyl-homocysteine + Q in the cytosol. R08781 (EC 2.1.1.114, 2.1.1.64), encoded by span:AWL63_07680.
- NADH + H+ + mql7 <=> NAD + Menaquinol in the cytosol. Nadh:Menaquinone Oxidoreductase (EC 1.6.5.2), encoded by lmn:LM5578_1991 or lmn:LM5578_0470 or cpip:CJF12_05165 or dgi:Desgi_2643.
- 2-Octaprenyl-6-methoxy-1,4-benzoquinone + S-Adenosyl-L-methionine => 2-Octaprenyl-3-methyl-6-methoxy-1,4-benzoquinone + S-Adenosyl-homocysteine + H+ in the cytosol. rxn03397_c (EC 2.1.1.201), encoded by tba:TERMP_01399 or lmo:lmo1931 or rip:RIEPE_0542.
- L-Tyrosine + 2-Oxoglutarate <=> p-hydroxyphenylpyruvate + L-Glutamate in the cytosol. Tyrosine Transaminase (EC 2.6.1.1, 2.6.1.5, 2.6.1.57), encoded by lmn:LM5578_2098 or lmn:LM5578_2126 or pfu:PF0522 or mdv:C5Q96_00430.
- 4-Hydroxybenzoyl-CoA + H2O => 4-Hydroxybenzoate + CoA + H+ in the cytosol. 4-Hydroxybenzoyl-CoA hydrolase (EC 3.1.2.23), encoded by pbb:AKN87_06390.
- Pyruvate + 4-Hydroxybenzoate => Chorismate in the cytosol. chorismate pyruvate-lyase (4-hydroxybenzoate-forming) (EC 4.1.3.40), no gene assigned.
- Chorismate <=> Isochorismate in the cytosol. Menf (EC 5.4.4.2, 5.4.99.6), encoded by lmn:LM5578_1823.
- 2-Oxoglutarate + H+ + Isochorismate => 2-Succinyl-5-enolpyruvyl-6-hydroxy-3-cyclohexene-1-carboxylate + CO2 in the cytosol. Sephchc Synthase (EC 2.2.1.9), encoded by lmn:LM5578_1822.
- 2-Succinyl-5-enolpyruvyl-6-hydroxy-3-cyclohexene-1-carboxylate => SHCHC + Pyruvate in the cytosol. 5-Enolpyruvoyl-6-Hydroxy-2-Succinylcyclohex-3-Ene-1-Carboxylate Pyruvate-Lyase [(1R,6R)-6-Hydroxy-2-Succinylcyclohexa-2,4-Diene-1-Carboxylate-Forming] (EC 4.2.99.20), encoded by lmn:LM5578_1821.
- SHCHC => H2O + Succinylbenzoate in the cytosol. (1R,6R)-6-hydroxy-2-succinylcyclohexa-2,4-diene-1-carboxylate hydrolyase (2-succinylbenzoate-forming) (EC 4.2.1.113), encoded by lmn:LM5578_2715.
- Succinylbenzoate + ATP + CoA => Succinylbenzoyl-CoA + PPi + AMP + H+ in the cytosol. O-Succinylbenzoate:CoA ligase (AMP-forming) (EC 6.2.1.26), encoded by lmn:LM5578_1819.
- Succinylbenzoyl-CoA + H+ <=> 1,4-Dihydroxy-2-naphthoyl-CoA + H2O in the cytosol. Naphthoate Synthase (EC 4.1.3.36), encoded by lmo:lmo1673.
- H2O + 1,4-Dihydroxy-2-naphthoyl-CoA => 1-4-Dihydroxy-2-naphthoate + CoA + H+ in the cytosol. 1,4-dihydroxy-2-naphthoyl-CoA hydrolase (EC 3.1.2.28), encoded by jeo:JMA_25900.
- Phytyl diphosphate + 1-4-Dihydroxy-2-naphthoate => Demethylphylloquinone + CO2 + PPi + 2 H+ in the cytosol. rxn04673 (EC 2.5.1.-), encoded by lmo:lmo1677 or cml:BN424_3470.
- Demethylphylloquinone + S-Adenosyl-L-methionine => Vitamin K1 + S-Adenosyl-homocysteine + H+ in the cytosol. rxn04674 (EC 2.1.1.163), encoded by tba:TERMP_01399 or lmo:lmo1931 or rip:RIEPE_0542.